Pathway: Carbapenem biosynthesis - Alpha proteobacterium HIMB59
KEGG pathway apc00332
Organism: Alpha proteobacterium HIMB59 (Prokaryotes > Bacteria > Alphaproteobacteria > unclassified Pelagibacteraceae)
Derived from the reference map by orthology, which does not show that the pathway is active here.
Class: Metabolism > Biosynthesis of other secondary metabolites

Reactions:
  L-Glutamate => L-Glutamyl 5-phosphate. ATP + L-Glutamate <=> ADP + L-Glutamyl 5-phosphate (R00239, EC 2.7.2.11). Catalysed by glutamate 5-kinase: HIMB59_00001880.
  L-Glutamyl 5-phosphate => L-Glutamate 5-semialdehyde. L-Glutamate 5-semialdehyde + Orthophosphate + NADP+ <=> L-Glutamyl 5-phosphate + NADPH + H+ (R03313, EC 1.2.1.41). Catalysed by glutamate-5-semialdehyde dehydrogenase: HIMB59_00001890.
